A KEGG organism pathway
Organism: Mesorhizobium sp. 8 (Prokaryotes > Bacteria > Alphaproteobacteria > Mesorhizobium)
Genes are placed on KEGG's reference pathway by orthology. The organism may not use every step.

Reactions:
  trans-Cinnamate => cis-3-(3-Carboxyethenyl)-3,5-cyclohexadiene-1,2-diol. trans-Cinnamate + Oxygen + NADH + H+ <=> cis-3-(3-Carboxyethenyl)-3,5-cyclohexadiene-1,2-diol + NAD+ (R06783, EC 1.14.12.19). Catalysed by 3-phenylpropionate/trans-cinnamate dioxygenase ferredoxin reductase component: FGU64_10350, FGU64_16225; 3-phenylpropionate/trans-cinnamate dioxygenase ferredoxin component: FGU64_10345.
  5-Carboxy-2-pentenoyl-CoA => (3S)-3-Hydroxyadipyl-CoA. 5-Carboxy-2-pentenoyl-CoA + H2O <=> (3S)-3-Hydroxyadipyl-CoA (R06942, EC 4.2.1.17). Catalysed by enoyl-CoA hydratase: FGU64_21990.
  (3S)-3-Hydroxyadipyl-CoA => 3-Oxoadipyl-CoA. (3S)-3-Hydroxyadipyl-CoA + NAD+ <=> 3-Oxoadipyl-CoA + NADH + H+ (R06941, EC 1.1.1.157). Catalysed by 3-hydroxybutyryl-CoA dehydrogenase: FGU64_11795.
  Phenylpropanoate => cis-3-(Carboxy-ethyl)-3,5-cyclo-hexadiene-1,2-diol. Phenylpropanoate + Oxygen + NADH + H+ <=> cis-3-(Carboxy-ethyl)-3,5-cyclo-hexadiene-1,2-diol + NAD+ (R06782, EC 1.14.12.19). Catalysed by 3-phenylpropionate/trans-cinnamate dioxygenase ferredoxin reductase component: FGU64_10350, FGU64_16225; 3-phenylpropionate/trans-cinnamate dioxygenase ferredoxin component: FGU64_10345.
  Phenylpyruvate <=> L-Phenylalanine. L-Phenylalanine + 2-Oxoglutarate <=> Phenylpyruvate + L-Glutamate (R00694, EC 2.6.1.1, 2.6.1.9). Catalysed by aspartate aminotransferase: FGU64_07020, FGU64_10515, FGU64_10690; aspartate aminotransferase: FGU64_03655; histidinol-phosphate aminotransferase: FGU64_00055, FGU64_12400.
  D-Phenylalanine => Phenylpyruvate. D-Phenylalanine + H2O + Quinone <=> Phenylpyruvate + Ammonia + Hydroquinone (R01374, EC 1.4.5.1). Catalysed by D-amino-acid dehydrogenase: FGU64_13270, FGU64_18995, FGU64_20200.
  Phenylpyruvate => 2-Hydroxyphenylacetate. Phenylpyruvate + Oxygen <=> 2-Hydroxyphenylacetate + CO2 (R01372, EC 1.13.11.27). Catalysed by 4-hydroxyphenylpyruvate dioxygenase: hppD (FGU64_02905).
  Phenylacetaldehyde <=> Phenylacetic acid. Phenylacetaldehyde + NAD+ + H2O <=> Phenylacetic acid + NADH + H+ (R02536, EC 1.2.1.39). Catalysed by phenylacetaldehyde dehydrogenase: FGU64_08585.
  D-Phenylalanine <=> Phenylpyruvate. D-Phenylalanine + 2-Oxoglutarate <=> Phenylpyruvate + D-Glutamate (R01582, EC 2.6.1.21). Catalysed by D-alanine transaminase: FGU64_03675.
  2-Phenylacetamide => Phenylacetic acid. 2-Phenylacetamide + H2O <=> Phenylacetic acid + Ammonia (R02540, EC 3.5.1.4). Catalysed by amidase: FGU64_10925, FGU64_11545, FGU64_15325.
  L-Phenylalanine => Phenethylamine. L-Phenylalanine <=> Phenethylamine + CO2 (R00699, EC 4.1.1.28). Catalysed by aromatic-L-amino-acid/L-tryptophan decarboxylase: FGU64_03595.
  Phenethylamine <=> Phenylacetaldehyde. Phenethylamine + Oxygen + H2O <=> Phenylacetaldehyde + Ammonia + Hydrogen peroxide (R02613, EC 1.4.3.4). Catalysed by monoamine oxidase: FGU64_12640.
  L-Phenylalanine => L-Tyrosine. Tetrahydrobiopterin + L-Phenylalanine + Oxygen <=> Dihydrobiopterin + L-Tyrosine + H2O (R01795, EC 1.14.16.1). Catalysed by phenylalanine-4-hydroxylase: phhA (FGU64_20235).

Compounds on the reference map, across all species:
Pyruvate; Acetyl-CoA; Succinate; L-Phenylalanine; L-Tyrosine; Acetaldehyde; Succinyl-CoA; Fumarate; Phenylpyruvate; trans-Cinnamate; Benzoyl-CoA; Phenylacetyl-CoA; 2-Hydroxy-2,4-pentadienoate; Phenylacetaldehyde; 4-Hydroxyphenylacetate; 3-(2-Hydroxyphenyl)propanoate; trans-2-Hydroxycinnamate; alpha-Oxo-benzeneacetic acid; 3-Oxoadipyl-CoA; D-Phenylalanine; 2-Phenylacetamide; 2-Hydroxy-3-phenylpropenoate; N-Acetyl-L-phenylalanine; 4-Hydroxy-2-oxopentanoate; 3-(2,3-Dihydroxyphenyl)propanoate; Phenylacetylglutamine; 2-Hydroxy-6-oxonona-2,4-diene-1,9-dioate; Phenethylamine; 3-Hydroxyphenylacetate; Phenylacetylglycine; Phenyllactate; Phenylpropanoate; 2-Hydroxyphenylacetate; Phenylethyl alcohol; 2,6-Dihydroxyphenylacetate; Phenylacetic acid; 3-(3-Hydroxyphenyl)propanoic acid; cis-3-(Carboxy-ethyl)-3,5-cyclo-hexadiene-1,2-diol; trans-3-Hydroxycinnamate; cis-3-(3-Carboxyethenyl)-3,5-cyclohexadiene-1,2-diol; trans-2,3-Dihydroxycinnamate; 2-Hydroxy-6-ketononatrienedioate; 5-Carboxy-2-pentenoyl-CoA; (3S)-3-Hydroxyadipyl-CoA; Phenylglyoxylyl-CoA; 3-Oxo-5,6-dehydrosuberyl-CoA; 3-Oxo-5,6-dehydrosuberyl-CoA semialdehyde; 2-Oxepin-2(3H)-ylideneacetyl-CoA; 2-(1,2-Epoxy-1,2-dihydrophenyl)acetyl-CoA; Polyporic acid

This pathway is Phenylalanine metabolism - Mesorhizobium sp. 8.
KEGG pathway mesr00360
Class: Metabolism > Amino acid metabolism

Related pathways:
  Glycolysis / Gluconeogenesis; Citrate cycle (TCA cycle); Tyrosine metabolism; Benzoate degradation; Phenylalanine, tyrosine and tryptophan biosynthesis; Styrene degradation
